One subsystem of AGORA2 Acinetobacter calcoaceticus TG19585, a genome-scale metabolic model of Acinetobacter calcoaceticus TG19585, version 2.01: 30 reactions and 20 genes.

- D-Arabinose 5-phosphate + H2O + Phosphoenolpyruvate <-> 3-Deoxy-D-manno-octulosonate 8-phosphate + phosphate in the cytosol. 3-deoxy-D-manno-octulosonic-acid 8-phosphate synthease, reversible (EC 2.5.1.55), encoded by B789_RS0105260.
- H2O + 3-Deoxy-D-manno-octulosonate 8-phosphate -> 3-Deoxy-D-manno-2-octulosonate + phosphate in the cytosol. 3-deoxy-manno-octulosonate-8-phosphatase (EC 3.1.3.45), encoded by DY143_RS04350 or B789_RS0112010.
- CTP + 3-Deoxy-D-manno-2-octulosonate -> CMP-3-deoxy-D-manno-octulosonate + Diphosphate in the cytosol. 3-deoxy-manno-octulosonate cytidylyltransferase (EC 2.7.7.38), encoded by (WP_017389496.1 or B789_RS0115460) or (B789_RS0104875 or WP_003652182.1).
- CMP-3-deoxy-D-manno-octulosonate + KDO-lipid IV(A) <-> CMP + H+ + KDO(2)-lipid IV(A) in the cytosol. 3-deoxy-D-manno-octulosonic acid transferase (EC 2.4.99.13), no gene assigned.
- Dodecanoyl-ACP (n-C12:0ACP) + KDO(2)-lipid IV(A) -> acyl carrier protein + KDO(2)-lipid IV(A) with laurate in the cytosol. Endotoxin Synthesis (lauroyl transferase) (EC 2.3.1.-), encoded by B789_RS0101785 or B789_RS0106965 or B789_RS0112155.
- KDO(2)-lipid IV(A) with laurate + Myristoyl-ACP (n-C14:0ACP) -> acyl carrier protein + KDO(2)-lipid (A) in the cytosol. Endotoxin Synthesis (myristoyl transferase) (EC 2.3.1.-), no gene assigned.
- ADP-L-glycero-D-manno-heptose + KDO(2)-lipid (A) -> ADP + H+ + heptosyl-kdo2-lipidA in the cytosol. heptosyltransferase I (LPS core synthesis) (EC 2.4.1.-), no gene assigned.
- ADP-L-glycero-D-manno-heptose + heptosyl-kdo2-lipidA -> ADP + H+ + heptosyl-heptosyl-kdo2-lipidA in the cytosol. heptosyltransferase II (LPS core synthesis) (EC 2.4.1.-), no gene assigned.
- ATP + heptosyl-heptosyl-kdo2-lipidA -> ADP + H+ + phospho-heptosyl-heptosyl-kdo2-lipidA in the cytosol. LPS heptose kinase I (LPS core synthesis) (EC 2.7.1.166), no gene assigned.
- ADP-L-glycero-D-manno-heptose + phospho-heptosyl-heptosyl-kdo2-lipidA -> ADP + H+ + heptosyl-phospho-heptosyl-heptosyl-kdo2-lipidA in the cytosol. heptosyltransferase III (LPS core synthesis) (EC 2.4.1.-), no gene assigned.
- ATP + heptosyl-phospho-heptosyl-heptosyl-kdo2-lipidA -> ADP + H+ + phospho-heptosyl-phospho-heptosyl-heptosyl-kdo2-lipidA in the cytosol. LPS heptose kinase II (LPS core synthesis) (EC 2.7.1.167), no gene assigned.
- CMP-3-deoxy-D-manno-octulosonate + phospho-heptosyl-phospho-heptosyl-heptosyl-kdo2-lipidA -> CMP + H+ + kdo-phospho-heptosyl-phospho-heptosyl-heptosyl-kdo2-lipidA in the cytosol. 3-deoxy-D-manno-octulosonic acid transferase III (LPS core biosynthesis) (EC 2.4.99.12), no gene assigned.
- dTDP-L-rhamnose + kdo-phospho-heptosyl-phospho-heptosyl-heptosyl-kdo2-lipidA -> dTDP + H+ + inner core oligosaccharide lipid A (E coli) in the cytosol. rhamnosyltransferase I (LPS core biosynthesis) (EC 2.4.1.-), no gene assigned.
- inner core oligosaccharide lipid A (E coli) + UDPglucose -> glucosyl-inner core oligosaccharide lipid A + H+ + UDP in the cytosol. glucosyltransferase I (LPS core synthesis) (EC 2.4.1.-), no gene assigned.
- glucosyl-inner core oligosaccharide lipid A + UDPglucose -> galactosyl-glucosyl-inner core oligosaccharide lipid A + H+ + UDP in the cytosol. galactosyltransferase I (LPS core synthesis) (EC 2.4.1.-), no gene assigned.
- galactosyl-glucosyl-inner core oligosaccharide lipid A + UDPglucose -> glucosyl-galactosyl-glucosyl-inner core oligosaccharide lipid A + H+ + UDP in the cytosol. glucosyltransferase II (LPS core synthesis) (EC 2.4.1.-), no gene assigned.
- glucosyl-galactosyl-glucosyl-inner core oligosaccharide lipid A + UDPglucose -> glucosyl-glucosyl-galactosyl-glucosyl-inner core oligosaccharide lipid A + H+ + UDP in the cytosol. glucosyltransferase III (LPS core synthesis) (EC 2.4.1.-), no gene assigned.
- ADP-L-glycero-D-manno-heptose + glucosyl-glucosyl-galactosyl-glucosyl-inner core oligosaccharide lipid A -> ADP + core oligosaccharide lipid A + H+ in the cytosol. heptosyltransferase IV (LPS core synthesis) (EC 2.4.1.56), no gene assigned.
- CMP-3-deoxy-D-manno-octulosonate + 2,3,23-Tetrakis(beta-hydroxymyristoyl)-D-glucosaminyl-1,6-beta-D-glucosamine 1,4-bisphosphate -> CMP + H+ + KDO-lipid IV(A) in the cytosol. 3-deoxy-D-manno-octulosonic acid transferase (EC 2.4.99.12), no gene assigned.
- Sedoheptulose 7-phosphate <-> D-Glycero-D-manno-heptose 7-phosphate in the cytosol. sedoheptulose 7-phosphate isomerase (reversible) (EC 5.3.1.-), no gene assigned.
- ATP + D-Glycero-D-manno-heptose 7-phosphate -> ADP + D-Glycero-D-manno-heptose 1,7-bisphosphate + H+ in the cytosol. D-glycero-D-manno-heptose 7-phosphate kinase (EC 2.7.1.167, 2.7.7.70), no gene assigned.
- D-Glycero-D-manno-heptose 1,7-bisphosphate + H2O -> D-Glycero-D-manno-heptose 1-phosphate + phosphate in the cytosol. D-glycero-D-manno-heptose 1,7-bisphosphate phosphatase (EC 3.1.3.82, 3.1.3.83), encoded by WP_017388832.1.
- ATP + D-Glycero-D-manno-heptose 1-phosphate + H+ -> ADP-D-glycero-D-manno-heptose + Diphosphate in the cytosol. D-glycero-D-manno-hepose 1-phosphate adenyltransferase (EC 2.7.1.167, 2.7.7.70), no gene assigned.
- ADP-D-glycero-D-manno-heptose -> ADP-L-glycero-D-manno-heptose in the cytosol. ADP-D-glycero-D-manno-heptose epimerase (EC 5.1.3.20), no gene assigned.
- dTDP-4-dehydro-6-deoxy-L-mannose(2-) + H+ + NADPH <-> dTDP-L-rhamnose + NADP+ in the cytosol. dTDP-4-dehydrorhamnose reductase, reversible (EC 1.1.1.133), no gene assigned.
- H2O + UDP-3-O-(3-hydroxytetradecanoyl)-N-acetylglucosamine -> Acetate + UDP-3-O-(3-hydroxytetradecanoyl)-D-glucosamine in the cytosol. UDP-3-O-acetylglucosamine deacetylase (EC 3.5.1.108), encoded by lpxC or B789_RS0111445.
- (R)-3-Hydroxytetradecanoyl-[acyl-carrier protein] + UDP-3-O-(3-hydroxytetradecanoyl)-D-glucosamine -> acyl carrier protein + H+ + UDP-2,3-bis(3-hydroxytetradecanoyl)glucosamine in the cytosol. UDP-3-O-(3-hydroxymyristoyl)glucosamine acyltransferase (EC 2.3.1.191), encoded by B789_RS0104900.
- 2,3-Bis(3-hydroxytetradecanoyl)-beta-D-glucosaminyl 1-phosphate + UDP-2,3-bis(3-hydroxytetradecanoyl)glucosamine -> H+ + Lipid A Disaccharide + UDP in the cytosol. Lipid A disaccaride synthase (EC 2.4.1.182), encoded by B789_RS0115870 or WP_017389545.1.
- ATP + Lipid A Disaccharide -> ADP + H+ + 2,3,23-Tetrakis(beta-hydroxymyristoyl)-D-glucosaminyl-1,6-beta-D-glucosamine 1,4-bisphosphate in the cytosol. Tetraacyldisaccharide 4kinase (EC 2.7.1.130), encoded by B789_RS0115455 or WP_017389495.1.
- H2O + UDP-2,3-bis(3-hydroxytetradecanoyl)glucosamine -> 2 H+ + 2,3-Bis(3-hydroxytetradecanoyl)-beta-D-glucosaminyl 1-phosphate + UMP in the cytosol. UDP-sugar hydrolase (EC 3.6.1.45), encoded by B789_RS0104120 or WP_017388123.1.

Genes: B789_RS0101785, B789_RS0106965, B789_RS0112155, WP_017388832.1, WP_017389496.1, B789_RS0115460, B789_RS0104875, WP_003652182.1, DY143_RS04350, B789_RS0112010, B789_RS0105260, B789_RS0115870, WP_017389545.1, B789_RS0115455, WP_017389495.1, B789_RS0104900, lpxC, B789_RS0111445, B789_RS0104120, WP_017388123.1

Subsystem: Lipopolysaccharide biosynthesis